SRR9222438.asm1 (Gibbons-Lab/2021_microbiome_course_data): Pyrimidine metabolism
Organism: an organism or community that the file does not name
22 reactions and 7 genes.
The model file names no subsystems; reactions are grouped by the subsystem or pathway that their identifiers have in BiGG, VMH, KEGG or MetaCyc, so a group may be only a fragment of its pathway.

reaction | equation | compartment | EC | gene rule | PMID
DATP:uridine 5'-phosphotransferase | DATP + Uridine → DADP + H+ + UMP | cytosol | 2.7.1.48 | k141_11_10 | -
DCMP deaminase | DCMP + H2O + H+ → DUMP + Ammonium | cytosol | 3.5.4.12 | k141_13_25 | -
Thymidylate synthase (FAD dependent) | DUMP + H+ + 5,10-Methylenetetrahydrofolate + NADPH → DTMP + NADP+ + 5,6,7,8-Tetrahydrofolate | cytosol | 2.1.1.148 | k141_27_134 | -
DGTP:uridine 5'-phosphotransferase | DGTP + Uridine → DGDP + H+ + UMP | cytosol | 2.7.1.48 | k141_11_10 | -
Dihydropyrimidinase | 5,6-dihydrouracil + H2O → N-Carbamoyl-beta-alanine + H+ | cytosol | 3.5.2.2 | k141_50_9 | -
DTTP:uridine 5'-phosphotransferase | DTTP + Uridine → DTDP + H+ + UMP | cytosol | 2.7.1.48 | k141_11_10 | -
Nucleoside-triphosphatase (UTP) | H2O + UTP → H+ + Phosphate + UDP | cytosol | 3.1.3.2, 3.6.1.15, 3.6.1.39, 3.6.1.5 | k141_50_7 | -
Pyrimidine-nucleoside phosphorylase (cytosine) | Cytosine + Alpha-D-Ribose 1-phosphate ⇌ Cytidine + Phosphate | cytosol | 2.4.2.2 | - | -
DATP:cytidine 5'-phosphotransferase | Cytidine + DATP → CMP + DADP + H+ | cytosol | 2.7.1.48 | k141_11_10 | -
DCTP:cytidine 5'-phosphotransferase | Cytidine + DCTP → CMP + DCDP + H+ | cytosol | 2.7.1.48 | k141_11_10 | -
DGTP:cytidine 5'-phosphotransferase | Cytidine + DGTP → CMP + DGDP + H+ | cytosol | 2.7.1.48 | k141_11_10 | -
DTTP:cytidine 5'-phosphotransferase | Cytidine + DTTP → CMP + DTDP + H+ | cytosol | 2.7.1.48 | k141_11_10 | -
DUTP:cytidine 5'-phosphotransferase | Cytidine + DUTP ⇌ CMP + DUDP + H+ | cytosol | 2.7.1.48 | k141_11_10 | -
ITP:cytidine 5'-phosphotransferase | Cytidine + ITP → CMP + H+ + IDP | cytosol | 2.7.1.48 | k141_11_10 | -
Pyruvate kinase(5) | H+ + IDP + Phosphoenolpyruvate → ITP + Pyruvate | cytosol | 2.7.1.40 | k141_43_230 | -
Uridine kinase (ITP:Uridine) | ITP + Uridine → H+ + IDP + UMP | cytosol | 2.7.1.48 | k141_11_10 | -
UTP:cytidine 5'-phosphotransferase | Cytidine + UTP → CMP + H+ + UDP | cytosol | 2.7.1.48 | k141_11_10 | -
RNTR3_2 | CTP + Reduced FMN → DCTP + FMN C17H19N4O9P + H2O | cytosol | - | k141_18_41 | -
DCTP:uridine 5'-phosphotransferase | DCTP + Uridine → DCDP + H+ + UMP | cytosol | 2.7.1.48 | k141_11_10 | -
RNTR4_2 | Reduced FMN + UTP → DUTP + FMN C17H19N4O9P + H2O | cytosol | - | k141_18_41 | -
DUTP:uridine 5'-phosphotransferase | DUTP + Uridine → DUDP + H+ + UMP | cytosol | 2.7.1.48 | k141_11_10 | -
UTP:uridine 5'-phosphotransferase | Uridine + UTP → H+ + UDP + UMP | cytosol | 2.7.1.48 | k141_11_10 | -